# Propanoate metabolism - Shigella sp. PIB
KEGG pathway shig00640
Organism: Shigella sp. PIB (Prokaryotes > Bacteria > Enterobacteria > Shigella)
Derived from the reference map by orthology, which does not show that the pathway is active here.
Only part of this genome's gene assignments is listed here.
Class: Metabolism > Carbohydrate metabolism

## Reactions
Propenoyl-CoA <=> 3-Hydroxypropionyl-CoA. 3-Hydroxypropionyl-CoA <=> Propenoyl-CoA + H2O (R03045, EC 4.2.1.17). Catalysed by 3-hydroxyacyl-CoA dehydrogenase / enoyl-CoA hydratase / 3-hydroxybutyryl-CoA epimerase: fadJ (LXH19_07375); 3-hydroxyacyl-CoA dehydrogenase / enoyl-CoA hydratase / 3-hydroxybutyryl-CoA epimerase / enoyl-CoA isomerase: fadB (LXH19_21645).
(R)-Methylmalonyl-CoA <=> Succinyl-CoA (R00833, EC 5.4.99.2). Catalysed by methylmalonyl-CoA mutase: scpA (LXH19_04250).
Oxaloacetate + Propanoyl-CoA <=> 2-Methylcitrate. 2-Methylcitrate + CoA <=> Propanoyl-CoA + Oxaloacetate + H2O (R00931, EC 2.3.3.5). Catalysed by 2-methylcitrate synthase: prpC (LXH19_17040).
2-Methylcitrate => (Z)-But-2-ene-1,2,3-tricarboxylate. 2-Methylcitrate <=> (Z)-But-2-ene-1,2,3-tricarboxylate + H2O (R04424, EC 4.2.1.79). Catalysed by 2-methylcitrate dehydratase: prpD (LXH19_17035).
(Z)-But-2-ene-1,2,3-tricarboxylate <=> (2S,3R)-3-Hydroxybutane-1,2,3-tricarboxylate. (2S,3R)-3-Hydroxybutane-1,2,3-tricarboxylate <=> (Z)-But-2-ene-1,2,3-tricarboxylate + H2O (R04425, EC 4.2.1.99). Catalysed by aconitate hydratase 2 / 2-methylisocitrate dehydratase: acnB (LXH19_18190); aconitate hydratase A / 2-methylisocitrate dehydratase: acnA (LXH19_12315).
(2S,3R)-3-Hydroxybutane-1,2,3-tricarboxylate <=> Succinate. (2S,3R)-3-Hydroxybutane-1,2,3-tricarboxylate <=> Pyruvate + Succinate (R00409, EC 4.1.3.30). Catalysed by isocitrate/methylisocitrate lyase: aceA (LXH19_20775); methylisocitrate lyase: prpB (LXH19_17045).
Propanoyl-CoA <=> Propionyladenylate. Propionyladenylate + CoA <=> AMP + Propanoyl-CoA (R00926, EC 6.2.1.1, 6.2.1.17). Catalysed by acetyl-CoA synthetase: acs (LXH19_20470); propionyl-CoA synthetase: prpE (LXH19_17030).
Propionyladenylate <=> Propanoate. ATP + Propanoate <=> Diphosphate + Propionyladenylate (R01354, EC 6.2.1.1, 6.2.1.17). Catalysed by acetyl-CoA synthetase: acs; propionyl-CoA synthetase: prpE.
Propanoyl phosphate <=> Propanoyl-CoA. Propanoyl-CoA + Orthophosphate <=> Propanoyl phosphate + CoA (R00921, EC 2.3.1.8). Catalysed by phosphate acetyltransferase: pta (LXH19_07590).
Propanoyl-CoA => Succinyl-CoA. Propanoyl-CoA + Succinate <=> Succinyl-CoA + Propanoate (R11773, EC 2.8.3.27). Catalysed by propionyl-CoA:succinyl-CoA transferase: scpC (LXH19_04235).
2-Oxobutanoate <=> Propanoyl-CoA. 2-Oxobutanoate + CoA <=> Propanoyl-CoA + Formate (R06987, EC 2.3.1.54). Catalysed by formate C-acetyltransferase: tdcE (LXH19_03130), pflB (LXH19_14100).
Enzyme N6-(dihydrolipoyl)lysine => Enzyme N6-(lipoyl)lysine. Enzyme N6-(dihydrolipoyl)lysine + NAD+ <=> Enzyme N6-(lipoyl)lysine + NADH + H+ (R07618, EC 1.8.1.4). Catalysed by dihydrolipoyl dehydrogenase: lpdA (LXH19_18200).
Propanoate <=> Propanoyl phosphate. ATP + Propanoate <=> ADP + Propanoyl phosphate (R01353, EC 2.7.2.1, 2.7.2.15). Catalysed by acetate kinase: ackA (LXH19_07595); propionate kinase: tdcD (LXH19_03125).
beta-Alanine <=> 3-Oxopropanoate. beta-Alanine + 2-Oxoglutarate <=> 3-Oxopropanoate + L-Glutamate (R00908, EC 2.6.1.19). Catalysed by 4-aminobutyrate aminotransferase: puuE (LXH19_12145); 4-aminobutyrate aminotransferase / (S)-3-amino-2-methylpropionate transaminase / 5-aminovalerate transaminase: gabT (LXH19_05650).
Acetyl-CoA => Malonyl-CoA. ATP + Acetyl-CoA + HCO3- <=> ADP + Orthophosphate + Malonyl-CoA (R00742, EC 6.4.1.2). Catalysed by acetyl-CoA carboxylase, biotin carboxylase subunit: accC (LXH19_02470); acetyl-CoA carboxylase carboxyl transferase subunit beta: accD (LXH19_07495); acetyl-CoA carboxylase biotin carboxyl carrier protein: accB (LXH19_02475).
(S)-Methylmalonyl-CoA => Propanoyl-CoA. (S)-Methylmalonyl-CoA <=> Propanoyl-CoA + CO2 (R00923, EC 4.1.1.-). Catalysed by methylmalonyl-CoA decarboxylase: scpB (LXH19_04240).
Succinate <=> Succinyl-CoA. ATP + Succinate + CoA <=> ADP + Orthophosphate + Succinyl-CoA (R00405, EC 6.2.1.5). Catalysed by succinyl-CoA synthetase alpha subunit: sucD (LXH19_15300); succinyl-CoA synthetase beta subunit: sucC (LXH19_15305).
Glycerone phosphate => Methylglyoxal. Glycerone phosphate <=> Methylglyoxal + Orthophosphate (R01016, EC 4.2.3.3). Catalysed by methylglyoxal synthase: mgsA (LXH19_13795).
Methylglyoxal => Hydroxyacetone. Methylglyoxal + NADPH + H+ <=> Hydroxyacetone + NADP+ (R02528, EC 1.1.1.-). Catalysed by NADP-dependent alcohol dehydrogenase: yqhD (LXH19_03635).
Propane-1,2-diol <=> (S)-Lactaldehyde. Propane-1,2-diol + NAD+ <=> (S)-Lactaldehyde + NADH + H+ (R02257, EC 1.1.1.77). Catalysed by lactaldehyde reductase: fucO (LXH19_04930).
Methylglyoxal => Hydroxyacetone. Methylglyoxal + NADH + H+ <=> Hydroxyacetone + NAD+ (R10718, EC 1.1.1.-). Catalysed by methylglyoxal reductase: ydjG (LXH19_10110).

## Modules complete in this genome
Methylcitrate cycle (M00982)
